Reactions with no subsystem in an organism or community that the file does not name
Subsystem of 548480.3.PATRIC.KEGGprot.bhi (csbl/cdifficile_diet_interactions), a genome-scale metabolic model of an organism or community that the file does not name. It holds 108 reactions and 80 genes.
Identifiers like nca:Noca_2688 are KEGG genes, often of other species, which seem to stand in for this genome's matching genes.

1. 2-dehydro-L-idonate:NADP+ 5-oxidoreductase (rxn15833_c), EC 1.1.1.274
   2-Dehydro-D-galactonate + NADP ⇌ NADPH + H+ + 2,5-diketo-D-gluconate  (cytosol)
   Genes: nca:Noca_2688 or blk:BLNIAS_02281 or amyy:YIM_39670

2. Fructokinase (rxn33497_c), EC 2.7.1.1, 2.7.1.4
   ATP + D-Fructose ⇌ D-fructose-6-phosphate + ADP + H+  (cytosol)
   Genes: blb:BBMN68_230

3. Cyanoglycoside glucohydrolase (rxn32425_c), EC 3.2.1.21
   Cyanoglycoside + H2O ⇌ Cyanohydrin + D-Glucose  (cytosol)
   Genes: now:GBF35_11770 or blo:BL1757 or noa:BKM31_32915 or bbrn:B2258_1415 or blf:BLIF_1311 or bsca:BBSC_2553

4. B-Galactosidase (rxn29965_c), EC 3.2.1.108, 3.2.1.23
   D-Glucose + Galactose → LACT + H2O  (cytosol)
   Genes: pms:KNP414_06207 or bbp:BBPR_0482 or grc:GI584_08315 or blf:BLIF_0659 or blb:BBMN68_1812 or hyz:AXW84_20265 or pmw:B2K_29645 or lrs:PX52LOC_03356

5. (S)-2-Aceto-2-hydroxybutanoate pyruvate-lyase (carboxylating) (rxn31792_c), EC 2.2.1.6
   2-Oxobutyrate + 2-Hydroxyethyl-ThPP ⇌ TPP + 2-Aceto-2-hydroxybutanoate  (cytosol)
   Genes: blj:BLD_1042 or blo:BL0297

6. 2-Acetolactate pyruvate-lyase (carboxylating) (rxn33391_c), EC 2.2.1.6
   Pyruvate + 2-Hydroxyethyl-ThPP ⇌ TPP + ALCTT  (cytosol)
   Genes: blj:BLD_1042 or blo:BL0297

7. Atp:L-Selenomethione S-Adenosyltransferase (rxn03264_c), EC 2.5.1.6
   Selenomethionine + H2O + ATP ⇌ Se-Adenosylselenomethionine + Phosphate + PPi + H+  (cytosol)
   Genes: blf:BLIF_1522

8. Monocarboxylic acid amide amidohydrolase (rxn06522_c), EC 3.5.1.4
   Monocarboxylic acid amide + H2O ⇌ Carboxylic acid + NH3  (cytosol)
   Genes: lagg:B0E33_10030

9. Pled (rxn26310_c), EC 2.7.7.65
   2 GTP ⇌ cdiGMP + 2 PPi + 2 H+  (cytosol)
   Genes: pcay:FRD00_28285 or mbu:Mbur_1899 or orm:HTY61_05640 or cpaf:C6V80_04745 or pbor:BSF38_01580 or mai:MICA_1955 or hoh:Hoch_0219

10. N-Acetylmuramoyl-Ala amidohydrolase (rxn02875_c), EC 3.5.1.28
   N-Acetylmuramoyl-Ala + H2O ⇌ N-Acetyl-D-muramoate + L-Alanine  (cytosol)
   Genes: lagl:BEN83_03485 or bcoh:BC6307_17865 or cth:Cthe_0605

11. Protein biosynthesis (protein_rxn)
   0.5 L-Alanine + 0.25 L-Arginine + 0.5 L-Asparagine + 0.5 L-Aspartate + 0.05 L-Cysteine + 0.25 L-Glutamine + 0.5 L-Glutamate + 0.5 Glycine + 0.05 L-Histidine + 0.5 L-Isoleucine + 0.5 L-Leucine + 0.5 L-Lysine + 0.25 L-Methionine + 0.5 L-Phenylalanine + 0.25 L-Proline + 0.5 L-Serine + 0.5 L-Threonine + 0.05 L-Tryptophan + 0.25 L-Tyrosine + 0.5 L-Valine + H2O + 20 ATP → Protein biosynthesis + 20 ADP + 20 Phosphate  (cytosol)

12. Biomass Reaction (biomass_GmPos)
   0.4 Protein biosynthesis + 0.15 RNA transcription + 0.05 DNA replication + 0.05 Lipid + 0.2 Cell Wall polymer + 0.2 Cofactor Pool + 20 H2O + 20 ATP → Biomass + 20 ADP + 20 Phosphate  (cytosol)

13. ATP:N-acetyl-D-hexosamine 1-phosphotransferase (rxn15880_c), EC 2.7.1.162
   N-Acetyl-D-hexosamine + ATP ⇌ 2-acetamido-2-deoxy-1-O-phosphonato-alpha-D-glucopyranose + ADP + H+  (cytosol)
   Genes: blf:BLIF_1690

14. ATP:N-acetyl-D-glucosamine 1-phosphotransferase (rxn15882_c), EC 2.7.1.162
   ATP + N-Acetyl-beta-D-glucosamine ⇌ ADP + H+ + 2-acetamido-2-deoxy-1-O-phosphonato-alpha-D-glucopyranose  (cytosol)
   Genes: mro:MROS_1678 or pacd:EGX94_02510

15. 3'(2'),5'-BISPHOSPHATE-NUCLEOTIDASE-RXN (rxn32810_c), EC 3.1.3.7
   Adenosine 3-5-bisphosphate + H2O → Phosphate + AMP  (cytosol)
   Genes: blo:BL0089 or dal:Dalk_2742 or kst:KSMBR1_2007

16. biotin carboxylase (rxn34708_c), EC 6.3.4.14
   Holo-[carboxylase] + ATP + H2CO3 ⇌ Carboxybiotin-carboxyl-carrier protein + ADP + Phosphate + H+  (cytosol)
   Genes: blo:BL1535

17. Alpha-Amylase, Amy3, Putative / 1,4-Alpha-D-Glucan Glucanohydrolase, Putative (rxn31228_c), EC 3.2.1.1
   Starch ⇌ Dextrin  (cytosol)
   Genes: badl:BADO_1639 or bbrj:B7017_0140

18. Udp-N-Acetyl-D-Galactosamine:D-Glucuronyl-N-Acetyl-1,3-Beta-D-Galactosaminylproteoglycan Beta-1,4-N-Acetylgalactosaminyltransferase (rxn06741_c), EC 2.4.1.175
   D-Glucuronyl-N-acetyl-1,3-beta-D-galactosaminylproteoglycan + UDP-N-acetyl-D-galactosamine ⇌ N-Acetyl-beta-D-galactosaminyl-1,4-beta-D-glucuronyl-N-acetyl-1,3- beta-D-galactosaminylproteoglycan + UDP  (cytosol)
   Genes: fbl:Fbal_0446

19. Alpha-D-Glucuronate:N-Acetyl-Beta-D-Galactosaminyl-(1->4)-Beta-D-Glucuronosyl-Proteoglycan 3-Beta-Glucuronosyltransferase (rxn07241_c), EC 2.4.1.226
   N-Acetyl-beta-D-galactosaminyl-(1->4)-beta-D- glucuronosylproteoglycan + UDPglucuronate ⇌ beta-D-Glucuronosyl-(1->3)-N-acetyl-beta-D-galactosaminyl-(1->4)- beta-D-glucuronosylproteoglycan + UDP  (cytosol)
   Genes: fbl:Fbal_0446

20. Melibiose Galactohydrolase (Glc-A) (rxn34775_c)
   H2O + Melibiose ⇌ Galactose + ALPHA-D-GLUCOSE  (cytosol)
   Genes: bde:BDP_2092 or blj:BLD_1483 or bsca:BBSC_0906

21. CTP:tRNA cytidylyltransferase (rxn16221_c), EC 2.7.7.72
   tRNA with a 3' cytidine + CTP ⇌ tRNA with a 3' CC + PPi + H+  (cytosol)
   Genes: chu:CHU_2535

22. ATP:tRNA adenylyltransferase (rxn16223_c), EC 2.7.7.72
   tRNA with a 3' CC + ATP ⇌ tRNA with a 3' CCA end + PPi + H+  (cytosol)
   Genes: chu:CHU_2535

23. Acylphosphatase (rxn34191_c), EC 3.6.1.7
   1,3-Bisphospho-D-glycerate + H2O → Phosphate + H+ + 3-Phosphoglycerate  (cytosol)
   Genes: blf:BLIF_1353

24. tRNA-guanine:queuine tRNA-ribosyltransferase (rxn06485_c), EC 2.4.2.29
   Base Q + tRNA guanine ⇌ tRNA queuine + Guanine  (cytosol)
   Genes: blg:BIL_18700

25. Glucose 6-Phosphate Dehydrogenase (G6P-A) (rxn35355_c), EC 1.1.1.49
   NADP + 6-O-phosphonato-alpha-D-glucopyranose ⇌ NADPH + H+ + 6-phospho-D-glucono-1-5-lactone  (cytosol)
   Genes: blm:BLLJ_0193

26. Os03g0599800 protein (rxn21936_c), EC 5.4.99.30
   UDP-L-arabinofuranose ⇌ UDP-L-arabinose  (cytosol)
   Genes: lacy:A4V08_23345 or blj:BLD_1579

27. Histidinol dehydrogenase (rxn28381_c), EC 1.1.1.23
   H2O + 2 NAD + L-Histidinol ⇌ 2 NADH + 3 H+ + L-Histidine  (cytosol)
   Genes: blg:BIL_06560

28. ATP:adenylylsulfate 3'-phosphotransferase (rxn03372_c), EC 2.7.1.25
   ATP + Adenylylselenate ⇌ 3'-Phosphoadenylylselenate + ADP + H+  (cytosol)
   Genes: dex:HWD60_19045 or och:CES85_5323 or cth:Cthe_2537 or dvn:HQ394_03370 or rpe:RPE_1761

29. 4-(phosphonooxy)threonine:NAD oxidoreductase (rxn11663_c), EC 1.1.1.262
   NAD + 4-(Phosphonooxy)-threonine → NADH + CO2 + 3-Amino-2-oxopropyl phosphate  (cytosol)
   Genes: rhj:HZY79_12550

30. Se-Adenosylselenohomocysteine hydrolase (rxn03378_c), EC 3.3.1.1
   Se-Adenosylselenohomocysteine + H2O ⇌ Selenohomocysteine + Adenosine  (cytosol)
   Genes: blo:BL1115

31. L-Serine hydro-lyase (adding homocysteine) (rxn03380_c), EC 4.2.1.22
   L-Serine + Selenohomocysteine ⇌ Selenocystathionine + H2O  (cytosol)
   Genes: blj:BLD_0914

32. Nicotinate Nucleotide Pyrophosphate Phosphoribosyltransferase Carboxylating (rxn31437_c)
   H+ + 5 PRPP + 3 Quinolinate → 13 CO + 6 PPi + 3 Nicotinate ribonucleotide  (cytosol)
   Genes: blj:BLD_0243

33. NADH:(quinone-acceptor) oxidoreductase (rxn06429_c), EC 1.6.5.2
   Vitamin K + NADH + H+ ⇌ Reduced Vitamin K + NAD  (cytosol)
   Genes: rsp:RSP_3025

34. dTDPglucose 4-epimerase (rxn32605_c), EC 5.1.3.2
   dTDPglucose ⇌ dTDP-galactose  (cytosol)
   Genes: blj:BLD_1768 or blj:BLD_1836

35. Dihydrolipoamide Dehydrogenase (rxn38078_c), EC 1.8.1.4
   Dihydrolipoamide + NAD ⇌ Lipoamide + NADH + H+  (cytosol)
   Genes: blz:BLGT_03590

36. 4-Carboxy-4-hydroxy-2-oxoadipate hydro-lyase (rxn03272_c), EC 4.2.1.80
   4-Carboxy-4-hydroxy-2-oxoadipate ⇌ 4-Carboxy-2-oxo-3-hexenedioate + H2O  (cytosol)
   Genes: ebw:BWG_0239

37. Glycodeoxycholate amidohydrolase (rxn03094_c), EC 3.5.1.24
   Glycodeoxycholate + H2O ⇌ Deoxycholate + Glycine  (cytosol)
   Genes: blk:BLNIAS_01547

38. Taurodeoxycholate amidohydrolase (rxn03095_c), EC 3.5.1.24
   Taurodeoxycholate + H2O ⇌ Taurine + Deoxycholate  (cytosol)
   Genes: blk:BLNIAS_01547

39. Aconitate Hydratase, Glyoxysome (rxn35518_c), EC 4.2.1.3
   Citrate ⇌ Isocitrate  (cytosol)
   Genes: blo:BL1397

40. R05617_c (rxn31476_c)
   14 Farnesylfarnesylgeraniol + 37 1-4-Dihydroxy-2-naphthoate ⇌ 27 CO2 + 14 PPi + 135 H+ + 47 2dmmq7  (cytosol)
   Genes: bll:BLJ_1669

41. 2-Propyn-1-al:NAD+ oxidoreductase (rxn32956_c), EC 1.2.1.3
   2-Propyn-1-al + H2O + NAD ⇌ Propynoate + NADH + 2 H+  (cytosol)
   Genes: blf:BLIF_0505

42. Acetaldehyde oxime hydro-lyase (rxn02030_c), EC 4.99.1.5
   Aldoxime ⇌ R-CN + H2O  (cytosol)
   Genes: noh:G5V57_16060

43. rxn03282 (rxn03282_c), EC 1.1.1.1
   5beta-Cholestane-3alpha,7alpha,26-triol + NAD ⇌ NADH + H+ + 3alpha,7alpha-Dihydroxy-5beta-cholestan-26-al  (cytosol)
   Genes: blo:BL1090

44. 3alpha,7alpha-Dihydroxy-5beta-cholestan-26-al:NAD+ oxidoreductase (rxn33557_c), EC 1.2.1.3
   3alpha,7alpha-Dihydroxy-5beta-cholestan-26-al + H2O + NAD ⇌ 3alpha,7alpha-Dihydroxy-5beta-cholestanate + NADH + 2 H+  (cytosol)
   Genes: blf:BLIF_0505

45. L-Arginine,NADPH:oxygen oxidoreductase (nitric-oxide-forming) (rxn00399_c), EC 1.14.13.39
   NADPH + 3 O2 + 2 L-Arginine → 2 NO + 2 H2O + NADP + H+ + 2 Citrulline  (cytosol)

46. Nitric Oxide,Nad(P)H:Oxygen Oxidoreductase (rxn20769_c), EC 1.14.12.17
   2 O2 + 2 NO + NADH-P-OR-NOP ⇌ 2 Nitrate + H+ + NAD(P)+  (cytosol)

47. Nitrite:Nitrite Oxidoreductase (rxn16597_c), EC 1.7.6.1
   3 Nitrite ⇌ H2O + H+ + Nitrate + 2 NO  (cytosol)

48. 4-Aminobenzoate Hydroxylase (rxn18920_c), EC 1.14.13.27
   O2 + 2 H+ + ABEE + NADH-P-OR-NOP ⇌ p-Aminophenol + H2O + CO2 + NAD(P)+  (cytosol)

49. myristoyl-glycerol-3-phosphate O-acyltransferase (rxn10203_c), EC 2.3.1.15
   Myristoyl-CoA + Glycerol-3-phosphate ⇌ 1-tetradecanoyl-sn-glycerol 3-phosphate + CoA  (cytosol)

50. myristoyl-1-acylglycerol-3-phosphate O-acyltransferase (rxn10212_c), EC 2.3.1.51
   H+ + Myristoyl-CoA + 1-tetradecanoyl-sn-glycerol 3-phosphate ⇌ CoA + 1,2-ditetradecanoyl-sn-glycerol 3-phosphate  (cytosol)

51. diacylglycerol kinase (n-C14:0) (rxn08295_c), EC 2.7.1.107
   1,2-Diacyl-sn-glycerol ditetradecanoyl + ATP ⇌ 1,2-ditetradecanoyl-sn-glycerol 3-phosphate + ADP  (cytosol)

52. CDP-Diacylglycerol pyrophostatase (n-C14:0) (rxn08200_c), EC 3.6.1.26
   CDP-1,2-ditetradecanoylglycerol + H2O ⇌ CMP + H+ + 1,2-ditetradecanoyl-sn-glycerol 3-phosphate  (cytosol)

53. Teichoic acid biosynthesis (teichoicacid_rxn)
   N-Acetyl-beta-D-mannosaminyl-1,4-N-acetyl-D- glucosaminyldiphosphoundecaprenol + CDPglycerol → CMP + Teichoic acid  (cytosol)

54. Gram positive cell wall biosynthesis (GmPos_cellwall)
   0.05 Teichoic acid + 1.5 generic peptidoglycan (mass) → Cell Wall polymer  (cytosol)

55. Protoporphyrinogen oxidase (rxn28460_c), EC 1.3.3.4
   3 O2 + 6 H+ + ProtoporphyrinogenIX ⇌ 6 H2O + Protoporphyrin  (cytosol)

56. protoporphyrinogen oxidase anaerobic (rxn13893_c)
   ProtoporphyrinogenIX ⇌ 6 H+ + Protoporphyrin  (cytosol)

57. protoporphyrinogen oxidase (anaerobic) (rxn09180_c), EC 1.3.3.4
   3 Fumarate + ProtoporphyrinogenIX ⇌ 3 Succinate + Protoporphyrin  (cytosol)

58. Myristicoyl-CoA desaturase (n-C14:0CoA -> n-C14:1CoA) (rxn09460_c)
   NADPH + O2 + 2 H+ + Myristoyl-CoA ⇌ 2 H2O + NADP + Tetradecenoyl-CoA  (cytosol)

59. fatty acid oxidation (double bonds on even num. carbon), peroxisomal (rxn09472_c)
   Tetradecenoyl-CoA + 6 H2O + 6 NAD + NADPH + 6 O2 + 6 CoA ⇌ 6 NADH + NADP + 7 Acetyl-CoA + 6 H2O2 + 6 H+  (cytosol)

60. acetyl-CoA:phosphinothricin N-acetyltransferase (rxn15875_c), EC 2.3.1.183
   L-2-Amino-4-(hydroxymethylphosphinyl)butanoate + Acetyl-CoA ⇌ N-Acetylphinothricin + CoA + H+  (cytosol)
   Genes: gho:AL542_16205

61. 1,2-Dihydroxy-1,2-dihydrophenylacetyl-CoA Hydratase/Isomerase/Ketothiolase complex (rxn12772_c)
   1,2-Dihydroxy-1,2-dihydrophenylacetyl-CoA + 2 H2O + CoA ⇌ Acetyl-CoA + H+ + (3S)-3-Hydroxyadipyl-CoA + H2  (cytosol)

62. b-ketoacyl synthetase (n-C18:1) (rxn10030_c)
   15 NADPH + Acetyl-CoA + 22 H+ + 8 Malonyl-CoA ⇌ 7 H2O + 15 NADP + 9 CoA + 8 CO2 + octadecenoate  (cytosol)

63. fatty-acid--CoA ligase (octadecenoate) (rxn09448_c)
   octadecenoate + ATP + CoA ⇌ Octadecenoyl-CoA + PPi + AMP  (cytosol)

64. stearoyl-CoA desaturase (n-C18:0CoA -> n-C18:1CoA) (rxn09458_c)
   strcoa + NADPH + O2 + 2 H+ ⇌ 2 H2O + NADP + Octadecenoyl-CoA  (cytosol)

65. Fatty acid oxidation (double bond on even num. carbon), peroxisomal (rxn09468_c)
   8 H2O + 8 NAD + NADPH + 8 O2 + 8 CoA + Octadecenoyl-CoA ⇌ 8 NADH + NADP + 9 Acetyl-CoA + 8 H2O2 + 8 H+  (cytosol)

66. fatty acid synthase (n-C8:0), lumped reaction (rxn09420_c)
   6 NADPH + Acetyl-CoA + 8 H+ + 3 Malonyl-CoA → octanoate + 2 H2O + 6 NADP + 4 CoA + 3 CO2  (cytosol)

67. fatty acid synthase (n-C10:0) (rxn09443_c)
   2 NADPH + 3 H+ + Malonyl-CoA + octanoate → H2O + 2 NADP + CoA + CO2 + Decanoate  (cytosol)

68. Aldehyde Dehydrogenase [Nad(P)+] (rxn36479_c), EC 1.2.1.5
   (R)-(+)-Citronellal + H2O + NADP ⇌ Decanoate + NADPH  (cytosol)

69. Cofactor Pool (cofactor_rxn)
   0.005 Na+ + 0.005 K+ + 0.005 BIOT + 0.005 PAN + 0.005 Pyridoxol + 0.005 Folate + 0.005 Nicotinamide + 0.005 ABEE + 0.005 Riboflavin + 0.005 Thiamin + 0.005 Co2+ + 0.005 Mn2+ + 0.005 Mg + 0.005 Ca2+ + 0.005 Fe2+ + 0.005 Cl- + 0.005 Acetyl-CoA + 0.0005 CoA + 0.0005 FAD + 0.005 NAD + 0.005 NADH + 0.005 NADP + 0.005 NADPH + 0.005 ATP + 0.005 ADP + 0.5 Phosphate + 0.005 PPi + 0.005 GTP + 0.005 GDP → Cofactor Pool  (cytosol)

70. Fatty acid oxidation (double bond on odd num. carbon), peroxisomal (rxn09469_c)
   7 H2O + 7 NAD + 6 O2 + 7 CoA + Hexadecenoyl-CoA ⇌ 7 NADH + 8 Acetyl-CoA + 6 H2O2 + 8 H+  (cytosol)

71. nitrogenase (rxn10580_c)
   8 ferredoxin (reduced) 2[4Fe-4S] + 32 H2O + 32 ATP + N2 ⇌ 8 ferredoxin (oxidized) 2[4Fe-4S] + 32 ADP + 32 Phosphate + 2 NH3 + 22 H+ + H2  (cytosol)

72. Phenylacetyl-CoA oxygenase/reductase (rxn12776_c)
   O2 + Phenylacetyl-CoA + H2 ⇌ 1,2-Dihydroxy-1,2-dihydrophenylacetyl-CoA  (cytosol)

73. RXN-11281 (rxn28181_c)
   neryl cation ⇌ alpha-terpinyl cation + H2  (cytosol)

74. RXN-11289 (rxn28184_c)
   Isopentenyldiphosphate + DMAPP + H2 ⇌ PPi + 4 H+ + neryl diphosphate  (cytosol)

75. RXN-11280 (rxn28180_c)
   neryl diphosphate + 3 H+ ⇌ neryl cation + PPi  (cytosol)

76. rxn41598_c, EC 1.18.6.2
   12 Reduced-ferredoxins + 40 H2O + 40 ATP + N2 ⇌ 12 Oxidized-ferredoxins + 40 ADP + 40 Phosphate + 2 NH3 + 26 H+ + 3 H2  (cytosol)

77. RXN-11287 (rxn28183_c)
   alpha-terpinyl cation ⇌ H+ + (-)-beta-Phellandrene  (cytosol)

78. indolepyruvate ferredoxin oxidoreductase (phenylpyvurate) (rxn10562_c)
   CoA + Phenylpyruvate + 2 ferredoxin (oxidized) 2[4Fe-4S] ⇌ CO2 + H+ + Phenylacetyl-CoA + 2 ferredoxin (reduced) 2[4Fe-4S]  (cytosol)

79. Palmitoyl-CoA desaturase (n-C16:0CoA -> n-C16:1CoA) (rxn09459_c)
   NADPH + O2 + 2 H+ + Palmitoyl-CoA ⇌ Hexadecenoyl-CoA + 2 H2O + NADP  (cytosol)

80. Phosphatidylglycerol synthase (n-C14:0) (rxn09109_c), EC 2.7.8.5
   Glycerol-3-phosphate + CDP-1,2-ditetradecanoylglycerol ⇌ CMP + Phosphatidylglycerophosphate ditetradecanoyl  (cytosol)

81. Lipid composition (lipid_rxn)
   0.005 Phosphatidylglycerophosphate ditetradecanoyl + 0.005 Phosphatidylglycerophosphate dihexadecanoyl + 0.005 Phosphatidylglycerol dioctadecanoyl + 0.005 Diglucosyl-1,2 dipalmitoylglycerol + 0.005 Diglucosyl-1,2 dimyristoylglycerol + 0.005 Monoglucosyl-1,2 dipalmitoylglycerol + 0.005 Monoglucosyl-1,2 dimyristoylglycerol → Lipid  (cytosol)

82. diacylglycerol kinase (n-C16:0) (rxn34879_c), EC 2.7.1.107
   1,2-Diacyl-sn-glycerol dihexadecanoyl + ATP ⇌ 1,2-dihexadecanoyl-sn-glycerol 3-phosphate + ADP  (cytosol)

83. CDP-Diacylglycerol pyrophostatase (n-C16:0) (rxn08202_c), EC 3.6.1.26
   CDP-1,2-dihexadecanoylglycerol + H2O ⇌ CMP + H+ + 1,2-dihexadecanoyl-sn-glycerol 3-phosphate  (cytosol)

84. palmitoyl-1-acylglycerol-3-phosphate O-acyltransferase (rxn10211_c), EC 2.3.1.51
   1-hexadecanoyl-sn-glycerol 3-phosphate + Palmitoyl-CoA ⇌ CoA + 1,2-dihexadecanoyl-sn-glycerol 3-phosphate  (cytosol)

85. L-Aspartate:ammonia ligase (ADP-forming) (rxn00339_c), EC 6.3.1.4
   ATP + NH3 + L-Aspartate → L-Asparagine + ADP + Phosphate + H+  (cytosol)

86. palmitoyl-UDP-glucosyltransferase (monoglucosyl) (rxn10280_c)
   UDP-glucose + 1,2-Diacyl-sn-glycerol dihexadecanoyl ⇌ UDP + Monoglucosyl-1,2 dipalmitoylglycerol  (cytosol)

87. palmitoyl-UDP-glucosyltransferase (diglucosyl) (rxn10271_c)
   UDP-glucose + Monoglucosyl-1,2 dipalmitoylglycerol ⇌ UDP + Diglucosyl-1,2 dipalmitoylglycerol  (cytosol)

88. 4-amino-2-methyl-5-phosphomethylpyrimidine synthetase (rxn10095_c)
   H2O + AIR → 2 Formate + 4 H+ + 4-Amino-5-phosphomethyl-2-methylpyrimidine  (cytosol)

89. Hydrogen Sulfide Nadp Oxidoreductase (rxn31408_c)
   3 H2O + NADP + H2S ⇌ NADPH + 5 H+ + Sulfite  (cytosol)

90. O3-Acetyl-L-serine acetate-lyase (adding hydrogen sulfide) (rxn33241_c), EC 2.5.1.47, 2.5.1.49
   H2S2O3 + O-Acetyl-L-serine + trdrd ⇌ Acetate + trdox + H+ + Sulfite + L-Cysteine  (cytosol)
   Genes: bbrc:B7019_0614 or pfla:Pflav_073950 or blf:BLIF_0715 or aeq:AEQU_1955

91. O-Succinylhomoserine (Thiol)-Lyase (rxn32907_c), EC 2.5.1.48
   L-Cysteine + O-Succinyl-L-homoserine → Cystathionine + Succinate + H+  (cytosol)
   Genes: blg:BIL_04560 or blo:BL1155

92. 2'-Deoxyribonucleoside Triphosphate:Oxydized-Thioredoxin 2'-Oxidoreductase (rxn06648_c), EC 1.17.4.2
   2'-Deoxyribonucleoside triphosphate + H2O + trdox ⇌ Ribonucleoside triphosphate + trdrd  (cytosol)
   Genes: cace:CACET_c36640

93. Phosphatidylglycerol synthase (n-C16:0) (rxn09111_c), EC 2.7.8.5
   Glycerol-3-phosphate + CDP-1,2-dihexadecanoylglycerol ⇌ CMP + Phosphatidylglycerophosphate dihexadecanoyl  (cytosol)

94. Utp-Monosaccharide-1-Phosphate Uridylyltransferase (rxn35670_c), EC 2.7.7.64
   UTP + N-Acetyl-D-glucosamine1-phosphate ⇌ UDP-N-acetyl-D-mannosamine + PPi  (cytosol)

95. stearoyl-1-acylglycerol-3-phosphate O-acyltransferase (rxn10213_c), EC 2.3.1.51
   1-octadecanoyl-sn-glycerol 3-phosphate + H+ + strcoa ⇌ CoA + 1,2-dioctadecanoyl-sn-glycerol 3-phosphate  (cytosol)

96. cardiolipin hydrolase (periplasm, n-C18:0) (rxn08224_c)
   cardiolipin tetraoctadecanoyl + H2O ⇌ 1,2-dioctadecanoyl-sn-glycerol 3-phosphate + Phosphatidylglycerol dioctadecanoyl  (cytosol)

97. cardiolipin synthase (periplasmic, n-C18:0) (rxn08231_c)
   2 Phosphatidylglycerol dioctadecanoyl ⇌ Glycerol + cardiolipin tetraoctadecanoyl  (cytosol)

98. E 4 Hydroxy 3 Methylbut 2 En 1 Yl Diphosphate Oxidized Ferredoxin Oxidoreductase Hydrating (rxn31548_c)
   10 H+ + 5 2-C-methyl-D-erythritol2-4-cyclodiphosphate + 2 Reducedferredoxin ⇌ 5 H2O + 5 1-Hydroxy-2-methyl-2-butenyl 4-diphosphate + 2 Oxidizedferredoxin  (cytosol)

99. DNA replication (dna_rxn)
   dATP + 0.5 dCTP + TTP + 0.5 dGTP + 4 ATP + H2O → DNA replication + 4 ADP + 4 Phosphate + PPi  (cytosol)

100. alcohol dehydrogenase [NAD(P)+] (rxn35958_c), EC 1.1.1.71
   NAD + H+ + Fenchyl alcohol ⇌ NADH + (R)-(+)-Citronellal  (cytosol)

101. Sodium Pump (rxn18910_c), EC 3.6.3.9, 7.2.2.l
   2 K+ [extracellular] + H2O [extracellular] + ATP [cytosol] + 3 Na+ [extracellular] ⇌ ADP [cytosol] + Phosphate [cytosol] + H+ [cytosol] + 2 K+ [cytosol] + 3 Na+ [cytosol]

102. Peptidoglycan synthesis (peptidoglycan_rxn)
   Undecaprenyl-diphospho-N-acetylmuramoyl-(N-acetylglucosamine)-L-alanyl-gamma-D-glutamyl-L-lysyl-D-alanyl-D-alanine + Undecaprenyl-diphospho-N-acetylmuramoyl--N-acetylglucosamine-L-ala-D-glu-meso-2-6-diaminopimeloyl-D-ala-D-ala + 4 ATP + H2O → generic peptidoglycan (mass) + Bactoprenyl diphosphate + 0.5 D-Alanine + 4 ADP + 4 Phosphate  (cytosol)

103. Glycerol-3-Phosphate: Acyl-Coa Acyltransferase (16:0) (rxn10202_c), EC 2.3.1.15
   H+ + Glycerol-3-phosphate + Palmitoyl-CoA ⇌ CoA + 1-hexadecanoyl-sn-glycerol 3-phosphate  (cytosol)

104. myristoyl-UDP-glucosyltransferase (monoglucosyl) (rxn10281_c)
   UDP-glucose + 1,2-Diacyl-sn-glycerol ditetradecanoyl ⇌ UDP + Monoglucosyl-1,2 dimyristoylglycerol  (cytosol)

105. myristoyl-UDP-glucosyltransferase (diglucosyl) (rxn10272_c)
   UDP-glucose + Monoglucosyl-1,2 dimyristoylglycerol ⇌ UDP + Diglucosyl-1,2 dimyristoylglycerol  (cytosol)

106. acyl-CoA dehydrogenase (isovaleryl-CoA) (rxn13659_c), EC 1.3.99.10
   Isovaleryl-CoA + NAD ⇌ NADH + H+ + Dimethylacryloyl-CoA  (cytosol)

107. rxn11036 (rxn11036_c)
   Dimethylacryloyl-CoA + H2O + ATP + CO2 → 3-Methylglutaconyl-CoA + ADP + Phosphate + 2 H+  (cytosol)

108. RNA transcription (rna_rxn)
   0.5 CTP + 0.5 UTP + 2 ATP + 0.5 GTP + H2O → RNA transcription + 2 ADP + 2 Phosphate + PPi  (cytosol)

Genes: nca:Noca_2688, blk:BLNIAS_02281, amyy:YIM_39670, blb:BBMN68_230, now:GBF35_11770, blo:BL1757, noa:BKM31_32915, bbrn:B2258_1415, blf:BLIF_1311, bsca:BBSC_2553, blj:BLD_1042, blo:BL0297, blf:BLIF_1522, lagg:B0E33_10030, blj:BLD_0914, pcay:FRD00_28285, mbu:Mbur_1899, orm:HTY61_05640, cpaf:C6V80_04745, pbor:BSF38_01580, mai:MICA_1955, hoh:Hoch_0219, lagl:BEN83_03485, bcoh:BC6307_17865, cth:Cthe_0605, blf:BLIF_1690, bbrc:B7019_0614, pfla:Pflav_073950, blf:BLIF_0715, aeq:AEQU_1955, blo:BL0089, dal:Dalk_2742, kst:KSMBR1_2007, blo:BL1535, badl:BADO_1639, bbrj:B7017_0140, fbl:Fbal_0446, gho:AL542_16205, bde:BDP_2092, blj:BLD_1483, bsca:BBSC_0906, chu:CHU_2535, blf:BLIF_1353, pms:KNP414_06207, bbp:BBPR_0482, grc:GI584_08315, blf:BLIF_0659, blb:BBMN68_1812, hyz:AXW84_20265, pmw:B2K_29645, lrs:PX52LOC_03356, blg:BIL_18700, blm:BLLJ_0193, lacy:A4V08_23345, blj:BLD_1579, blg:BIL_06560, dex:HWD60_19045, och:CES85_5323, cth:Cthe_2537, dvn:HQ394_03370, rpe:RPE_1761, rhj:HZY79_12550, blg:BIL_04560, blo:BL1155, blo:BL1115, cace:CACET_c36640, blj:BLD_0243, rsp:RSP_3025, blj:BLD_1768, blj:BLD_1836, blz:BLGT_03590, ebw:BWG_0239, blk:BLNIAS_01547, mro:MROS_1678, pacd:EGX94_02510, blo:BL1397, bll:BLJ_1669, blf:BLIF_0505, noh:G5V57_16060, blo:BL1090